Cardiolipin Biosynthesis CL(11:0/11:0/12:0/16:0) (SMP0606089)

Organism: Rattus norvegicus
Category: Metabolite Pathway / Metabolic
Propagated by homology from SMP0182455

Summary:
Cardiolipin (CL) is an important component of the inner mitochondrial membrane where it constitutes about 20% of the total lipid composition. It is essential for the optimal function of numerous enzymes that are involved in mitochondrial energy metabolism (Wikipedia). Cardiolipin biosynthesis occurs mainly in the mitochondria, but there also exists an alternative synthesis route for CDP-diacylglycerol that takes place in the endoplasmic reticulum. This second route may supplement this pathway. All membrane-localized enzymes are coloured dark green in the image. First, dihydroxyacetone phosphate (or glycerone phosphate) from glycolysis is used by the cytosolic enzyme glycerol-3-phosphate dehydrogenase [NAD(+)] to synthesize sn-glycerol 3-phosphate. Second, the mitochondrial outer membrane enzyme glycerol-3-phosphate acyltransferase esterifies an acyl-group to the sn-1 position of sn-glycerol 3-phosphate to form 1-acyl-sn-glycerol 3-phosphate (lysophosphatidic acid or LPA). Third, the enzyme 1-acyl-sn-glycerol-3-phosphate acyltransferase converts LPA into phosphatidic acid (PA or 1,2-diacyl-sn-glycerol 3-phosphate) by esterifying an acyl-group to the sn-2 position of the glycerol backbone. PA is then transferred to the inner mitochondrial membrane to continue cardiolipin synthesis. Fourth, magnesium-dependent phosphatidate cytidylyltransferase catalyzes the conversion of PA into CDP-diacylglycerol. Fifth, CDP-diacylglycerol--glycerol-3-phosphate 3-phosphatidyltransferase synthesizes phosphatidylglycerophosphate (PGP). Sixth, phosphatidylglycerophosphatase and protein-tyrosine phosphatase dephosphorylates PGP to form phosphatidylglycerol (PG). Last, cardiolipin synthase catalyzes the synthesis of cardiolipin by transferring a phosphatidyl group from a second CDP-diacylglycerol to PG. It requires a divalent metal cation cofactor.

References:
PMID 15057822, PMID 22673903, PMID 15489334, PMID 15632090